A KEGG organism pathway
Organism: Corynebacterium diphtheriae HC01 (Prokaryotes > Bacteria > Actinomycetota > Corynebacterium)
Derived from the reference map by orthology, which does not show that the pathway is active here.

[Reaction sequence 1]
Step 1: L-Aspartate => 4-Phospho-L-aspartate. ATP + L-Aspartate <=> ADP + 4-Phospho-L-aspartate (R00480, EC 2.7.2.4). Catalysed by aspartate kinase: lysC (CDHC01_0230).
Step 2: 4-Phospho-L-aspartate => L-Aspartate 4-semialdehyde. L-Aspartate 4-semialdehyde + Orthophosphate + NADP+ <=> 4-Phospho-L-aspartate + NADPH + H+ (R02291, EC 1.2.1.11). Catalysed by aspartate-semialdehyde dehydrogenase: CDHC01_0232.
Step 3: L-Aspartate 4-semialdehyde => (2S,4S)-4-Hydroxy-2,3,4,5-tetrahydrodipicolinate. L-Aspartate 4-semialdehyde + Pyruvate <=> (2S,4S)-4-Hydroxy-2,3,4,5-tetrahydrodipicolinate + H2O (R10147, EC 4.3.3.7). Catalysed by 4-hydroxy-tetrahydrodipicolinate synthase: CDHC01_0450, dapA1 (CDHC01_1409).
Step 4: (2S,4S)-4-Hydroxy-2,3,4,5-tetrahydrodipicolinate => 2,3,4,5-Tetrahydrodipicolinate. 2,3,4,5-Tetrahydrodipicolinate + NAD+ + H2O <=> (2S,4S)-4-Hydroxy-2,3,4,5-tetrahydrodipicolinate + NADH + H+ (R04198, EC 1.17.1.8). Catalysed by 4-hydroxy-tetrahydrodipicolinate reductase: dapB (CDHC01_1411). Alternatively: 2,3,4,5-Tetrahydrodipicolinate + NADP+ + H2O <=> (2S,4S)-4-Hydroxy-2,3,4,5-tetrahydrodipicolinate + NADPH + H+ (R04199, EC 1.17.1.8). Catalysed by 4-hydroxy-tetrahydrodipicolinate reductase: dapB.
Step 5: 2,3,4,5-Tetrahydrodipicolinate => N-Succinyl-2-L-amino-6-oxoheptanedioate. Succinyl-CoA + 2,3,4,5-Tetrahydrodipicolinate + H2O <=> CoA + N-Succinyl-2-L-amino-6-oxoheptanedioate (R04365, EC 2.3.1.117). Catalysed by 2,3,4,5-tetrahydropyridine-2,6-dicarboxylate N-succinyltransferase: dapD (CDHC01_0887), CDHC01_0889.
Step 6: N-Succinyl-2-L-amino-6-oxoheptanedioate <=> N-Succinyl-LL-2,6-diaminoheptanedioate. N-Succinyl-LL-2,6-diaminoheptanedioate + 2-Oxoglutarate <=> N-Succinyl-2-L-amino-6-oxoheptanedioate + L-Glutamate (R04475, EC 2.6.1.17). Catalysed by acetylornithine/N-succinyldiaminopimelate aminotransferase: argD (CDHC01_1099).
Step 7: N-Succinyl-LL-2,6-diaminoheptanedioate => LL-2,6-Diaminoheptanedioate. N-Succinyl-LL-2,6-diaminoheptanedioate + H2O <=> Succinate + LL-2,6-Diaminoheptanedioate (R02734, EC 3.5.1.18). Catalysed by succinyl-diaminopimelate desuccinylase: dapE (CDHC01_0890).
Step 8: LL-2,6-Diaminoheptanedioate <=> meso-2,6-Diaminoheptanedioate (R02735, EC 5.1.1.7). Catalysed by diaminopimelate epimerase: dapF (CDHC01_1387).
Step 9: meso-2,6-Diaminoheptanedioate => L-Lysine. meso-2,6-Diaminoheptanedioate <=> L-Lysine + CO2 (R00451, EC 4.1.1.20). Catalysed by diaminopimelate decarboxylase: lysA (CDHC01_0944).

[Further reactions]
* meso-2,6-Diaminoheptanedioate => UDP-N-acetylmuramoyl-L-alanyl-gamma-D-glutamyl-meso-2,6-diaminopimelate. ATP + UDP-N-acetylmuramoyl-L-alanyl-D-glutamate + meso-2,6-Diaminoheptanedioate <=> ADP + Orthophosphate + UDP-N-acetylmuramoyl-L-alanyl-gamma-D-glutamyl-meso-2,6-diaminopimelate (R02788, EC 6.3.2.13). Catalysed by UDP-N-acetylmuramoyl-L-alanyl-D-glutamate--2,6-diaminopimelate ligase: murE (CDHC01_1540).
* UDP-N-acetylmuramoyl-L-alanyl-gamma-D-glutamyl-meso-2,6-diaminopimelate => UDP-N-acetylmuramoyl-L-alanyl-D-glutamyl-6-carboxy-L-lysyl-D-alanyl-D-alanine. ATP + UDP-N-acetylmuramoyl-L-alanyl-gamma-D-glutamyl-meso-2,6-diaminopimelate + D-Alanyl-D-alanine <=> ADP + Orthophosphate + UDP-N-acetylmuramoyl-L-alanyl-D-glutamyl-6-carboxy-L-lysyl-D-alanyl-D-alanine (R04617, EC 6.3.2.10). Catalysed by UDP-N-acetylmuramoyl-tripeptide--D-alanyl-D-alanine ligase: murF (CDHC01_1539).
* L-Homoserine <=> L-Aspartate 4-semialdehyde. L-Homoserine + NAD+ <=> L-Aspartate 4-semialdehyde + NADH + H+ (R01773, EC 1.1.1.3). Catalysed by homoserine dehydrogenase: hom (CDHC01_0945).
* L-Homoserine <=> L-Aspartate 4-semialdehyde. L-Homoserine + NADP+ <=> L-Aspartate 4-semialdehyde + NADPH + H+ (R01775, EC 1.1.1.3). Catalysed by homoserine dehydrogenase: hom.

The pathway described above: Lysine biosynthesis - Corynebacterium diphtheriae HC01
KEGG pathway cdt00300
Class: Metabolism > Amino acid metabolism

[Modules complete in this genome]
* Lysine biosynthesis, succinyl-DAP pathway, aspartate => lysine (M00016)
